A KEGG organism pathway
Organism: Lacipirellula parvula (Prokaryotes > Bacteria > Planctomycetota > Lacipirellula) (part 1 of 7)
Projected from a reference pathway through KEGG orthologs, so not all of it need apply to this organism.

[Reaction sequence 1]
(1) Acetyl-[acyl-carrier protein] + Malonyl-[acyl-carrier protein] <=> Acetoacetyl-[acp]. Acetyl-[acyl-carrier protein] + Malonyl-[acyl-carrier protein] <=> Acetoacetyl-[acp] + CO2 + Acyl-carrier protein (R04355, EC 2.3.1.179). Catalysed by 3-oxoacyl-[acyl-carrier-protein] synthase II: PLANPX_0039, PLANPX_0111, PLANPX_1820, PLANPX_2045, PLANPX_5071, PLANPX_5079.
(2) Acetoacetyl-[acp] <=> (3R)-3-Hydroxybutanoyl-[acyl-carrier protein]. (3R)-3-Hydroxybutanoyl-[acyl-carrier protein] + NADP+ <=> Acetoacetyl-[acp] + NADPH + H+ (R04533, EC 1.1.1.100). Catalysed by 3-oxoacyl-[acyl-carrier protein] reductase: PLANPX_0927, PLANPX_0974, PLANPX_3742, PLANPX_4277, PLANPX_5067, PLANPX_5117, PLANPX_5368, PLANPX_5635.
(3) (3R)-3-Hydroxybutanoyl-[acyl-carrier protein] <=> But-2-enoyl-[acyl-carrier protein]. (3R)-3-Hydroxybutanoyl-[acyl-carrier protein] <=> But-2-enoyl-[acyl-carrier protein] + H2O (R04428, EC 4.2.1.59). Catalysed by 3-hydroxyacyl-[acyl-carrier-protein] dehydratase: PLANPX_0108, PLANPX_0110, PLANPX_2050, PLANPX_4153.
(4) But-2-enoyl-[acyl-carrier protein] <=> Butyryl-[acp]. Butyryl-[acp] + NAD+ <=> But-2-enoyl-[acyl-carrier protein] + NADH + H+ (R04429, EC 1.3.1.9). Catalysed by enoyl-[acyl-carrier protein] reductase I: PLANPX_2051, PLANPX_3130. Alternatively: Butyryl-[acp] + NADP+ <=> But-2-enoyl-[acyl-carrier protein] + NADPH + H+ (R04430, EC 1.3.1.10). Catalysed by enoyl-[acyl-carrier protein] reductase I: PLANPX_2051, PLANPX_3130.
(5) Butyryl-[acp] + Malonyl-[acyl-carrier protein] <=> 3-Oxohexanoyl-[acp]. Butyryl-[acp] + Malonyl-[acyl-carrier protein] <=> 3-Oxohexanoyl-[acp] + CO2 + Acyl-carrier protein (R04952, EC 2.3.1.179). Catalysed by 3-oxoacyl-[acyl-carrier-protein] synthase II: PLANPX_0039, PLANPX_0111, PLANPX_1820, PLANPX_2045, PLANPX_5071, PLANPX_5079.
(6) 3-Oxohexanoyl-[acp] <=> (3R)-3-Hydroxyhexanoyl-[acyl-carrier protein]. (3R)-3-Hydroxyhexanoyl-[acyl-carrier protein] + NADP+ <=> 3-Oxohexanoyl-[acp] + NADPH + H+ (R04953, EC 1.1.1.100). Catalysed by 3-oxoacyl-[acyl-carrier protein] reductase: PLANPX_0927, PLANPX_0974, PLANPX_3742, PLANPX_4277, PLANPX_5067, PLANPX_5117, PLANPX_5368, PLANPX_5635.
(7) (3R)-3-Hydroxyhexanoyl-[acyl-carrier protein] <=> trans-Hex-2-enoyl-[acp]. (3R)-3-Hydroxyhexanoyl-[acyl-carrier protein] <=> trans-Hex-2-enoyl-[acp] + H2O (R04954, EC 4.2.1.59). Catalysed by 3-hydroxyacyl-[acyl-carrier-protein] dehydratase: PLANPX_0108, PLANPX_0110, PLANPX_2050, PLANPX_4153.
(8) trans-Hex-2-enoyl-[acp] <=> Hexanoyl-[acp]. Hexanoyl-[acp] + NAD+ <=> trans-Hex-2-enoyl-[acp] + NADH + H+ (R04955, EC 1.3.1.9). Catalysed by enoyl-[acyl-carrier protein] reductase I: PLANPX_2051, PLANPX_3130. Alternatively: Hexanoyl-[acp] + NADP+ <=> trans-Hex-2-enoyl-[acp] + NADPH + H+ (R04956, EC 1.3.1.10). Catalysed by enoyl-[acyl-carrier protein] reductase I: PLANPX_2051, PLANPX_3130.
(9) Hexanoyl-[acp] + Malonyl-[acyl-carrier protein] <=> 3-Oxooctanoyl-[acp]. Hexanoyl-[acp] + Malonyl-[acyl-carrier protein] <=> 3-Oxooctanoyl-[acp] + CO2 + Acyl-carrier protein (R04957, EC 2.3.1.179). Catalysed by 3-oxoacyl-[acyl-carrier-protein] synthase II: PLANPX_0039, PLANPX_0111, PLANPX_1820, PLANPX_2045, PLANPX_5071, PLANPX_5079.
(10) 3-Oxooctanoyl-[acp] <=> (3R)-3-Hydroxyoctanoyl-[acyl-carrier protein]. (3R)-3-Hydroxyoctanoyl-[acyl-carrier protein] + NADP+ <=> 3-Oxooctanoyl-[acp] + NADPH + H+ (R04536, EC 1.1.1.100). Catalysed by 3-oxoacyl-[acyl-carrier protein] reductase: PLANPX_0927, PLANPX_0974, PLANPX_3742, PLANPX_4277, PLANPX_5067, PLANPX_5117, PLANPX_5368, PLANPX_5635.
(11) (3R)-3-Hydroxyoctanoyl-[acyl-carrier protein] <=> trans-Oct-2-enoyl-[acp]. (3R)-3-Hydroxyoctanoyl-[acyl-carrier protein] <=> trans-Oct-2-enoyl-[acp] + H2O (R04537, EC 4.2.1.59). Catalysed by 3-hydroxyacyl-[acyl-carrier-protein] dehydratase: PLANPX_0108, PLANPX_0110, PLANPX_2050, PLANPX_4153.
(12) trans-Oct-2-enoyl-[acp] <=> Octanoyl-[acp]. Octanoyl-[acp] + NAD+ <=> trans-Oct-2-enoyl-[acp] + NADH + H+ (R04958, EC 1.3.1.9). Catalysed by enoyl-[acyl-carrier protein] reductase I: PLANPX_2051, PLANPX_3130. Alternatively: Octanoyl-[acp] + NADP+ <=> trans-Oct-2-enoyl-[acp] + NADPH + H+ (R04959, EC 1.3.1.10). Catalysed by enoyl-[acyl-carrier protein] reductase I: PLANPX_2051, PLANPX_3130.
(13) Octanoyl-[acp] + Malonyl-[acyl-carrier protein] <=> 3-Oxodecanoyl-[acp]. Octanoyl-[acp] + Malonyl-[acyl-carrier protein] <=> 3-Oxodecanoyl-[acp] + CO2 + Acyl-carrier protein (R04960, EC 2.3.1.179). Catalysed by 3-oxoacyl-[acyl-carrier-protein] synthase II: PLANPX_0039, PLANPX_0111, PLANPX_1820, PLANPX_2045, PLANPX_5071, PLANPX_5079.
(14) 3-Oxodecanoyl-[acp] <=> (3R)-3-Hydroxydecanoyl-[acyl-carrier protein]. (3R)-3-Hydroxydecanoyl-[acyl-carrier protein] + NADP+ <=> 3-Oxodecanoyl-[acp] + NADPH (R04534, EC 1.1.1.100). Catalysed by 3-oxoacyl-[acyl-carrier protein] reductase: PLANPX_0927, PLANPX_0974, PLANPX_3742, PLANPX_4277, PLANPX_5067, PLANPX_5117, PLANPX_5368, PLANPX_5635.
(15) (3R)-3-Hydroxydecanoyl-[acyl-carrier protein] <=> trans-Dec-2-enoyl-[acp]. (3R)-3-Hydroxydecanoyl-[acyl-carrier protein] <=> trans-Dec-2-enoyl-[acp] + H2O (R04535, EC 4.2.1.59). Catalysed by 3-hydroxyacyl-[acyl-carrier-protein] dehydratase: PLANPX_0108, PLANPX_0110, PLANPX_2050, PLANPX_4153.
(16) trans-Dec-2-enoyl-[acp] <=> Decanoyl-[acp]. Decanoyl-[acp] + NAD+ <=> trans-Dec-2-enoyl-[acp] + NADH + H+ (R04961, EC 1.3.1.9). Catalysed by enoyl-[acyl-carrier protein] reductase I: PLANPX_2051, PLANPX_3130. Alternatively: Decanoyl-[acp] + NADP+ <=> trans-Dec-2-enoyl-[acp] + NADPH + H+ (R04962, EC 1.3.1.10). Catalysed by enoyl-[acyl-carrier protein] reductase I: PLANPX_2051, PLANPX_3130.
(17) Decanoyl-[acp] + Malonyl-[acyl-carrier protein] <=> 3-Oxododecanoyl-[acp]. Decanoyl-[acp] + Malonyl-[acyl-carrier protein] <=> 3-Oxododecanoyl-[acp] + CO2 + Acyl-carrier protein (R04963, EC 2.3.1.179). Catalysed by 3-oxoacyl-[acyl-carrier-protein] synthase II: PLANPX_0039, PLANPX_0111, PLANPX_1820, PLANPX_2045, PLANPX_5071, PLANPX_5079.
(18) 3-Oxododecanoyl-[acp] <=> (3R)-3-Hydroxydodecanoyl-[acyl-carrier protein]. (3R)-3-Hydroxydodecanoyl-[acyl-carrier protein] + NADP+ <=> 3-Oxododecanoyl-[acp] + NADPH + H+ (R04964, EC 1.1.1.100). Catalysed by 3-oxoacyl-[acyl-carrier protein] reductase: PLANPX_0927, PLANPX_0974, PLANPX_3742, PLANPX_4277, PLANPX_5067, PLANPX_5117, PLANPX_5368, PLANPX_5635.
(19) (3R)-3-Hydroxydodecanoyl-[acyl-carrier protein] <=> trans-Dodec-2-enoyl-[acp]. (3R)-3-Hydroxydodecanoyl-[acyl-carrier protein] <=> trans-Dodec-2-enoyl-[acp] + H2O (R04965, EC 4.2.1.59). Catalysed by 3-hydroxyacyl-[acyl-carrier-protein] dehydratase: PLANPX_0108, PLANPX_0110, PLANPX_2050, PLANPX_4153.
(20) trans-Dodec-2-enoyl-[acp] <=> Dodecanoyl-[acyl-carrier protein]. Dodecanoyl-[acyl-carrier protein] + NAD+ <=> trans-Dodec-2-enoyl-[acp] + NADH + H+ (R04724, EC 1.3.1.9). Catalysed by enoyl-[acyl-carrier protein] reductase I: PLANPX_2051, PLANPX_3130. Alternatively: Dodecanoyl-[acyl-carrier protein] + NADP+ <=> trans-Dodec-2-enoyl-[acp] + NADPH + H+ (R04725, EC 1.3.1.10). Catalysed by enoyl-[acyl-carrier protein] reductase I: PLANPX_2051, PLANPX_3130.
(21) Dodecanoyl-[acyl-carrier protein] + Malonyl-[acyl-carrier protein] <=> 3-Oxotetradecanoyl-[acp]. Dodecanoyl-[acyl-carrier protein] + Malonyl-[acyl-carrier protein] <=> 3-Oxotetradecanoyl-[acp] + CO2 + Acyl-carrier protein (R04726, EC 2.3.1.179). Catalysed by 3-oxoacyl-[acyl-carrier-protein] synthase II: PLANPX_0039, PLANPX_0111, PLANPX_1820, PLANPX_2045, PLANPX_5071, PLANPX_5079.
(22) 3-Oxotetradecanoyl-[acp] <=> (3R)-3-Hydroxytetradecanoyl-[acyl-carrier protein]. (3R)-3-Hydroxytetradecanoyl-[acyl-carrier protein] + NADP+ <=> 3-Oxotetradecanoyl-[acp] + NADPH + H+ (R04566, EC 1.1.1.100). Catalysed by 3-oxoacyl-[acyl-carrier protein] reductase: PLANPX_0927, PLANPX_0974, PLANPX_3742, PLANPX_4277, PLANPX_5067, PLANPX_5117, PLANPX_5368, PLANPX_5635.
(23) (3R)-3-Hydroxytetradecanoyl-[acyl-carrier protein] <=> trans-Tetradec-2-enoyl-[acp]. (3R)-3-Hydroxytetradecanoyl-[acyl-carrier protein] <=> trans-Tetradec-2-enoyl-[acp] + H2O (R04568, EC 4.2.1.59). Catalysed by 3-hydroxyacyl-[acyl-carrier-protein] dehydratase: PLANPX_0108, PLANPX_0110, PLANPX_2050, PLANPX_4153.
(24) trans-Tetradec-2-enoyl-[acp] <=> Tetradecanoyl-[acp]. Tetradecanoyl-[acp] + NAD+ <=> trans-Tetradec-2-enoyl-[acp] + NADH + H+ (R04966, EC 1.3.1.9). Catalysed by enoyl-[acyl-carrier protein] reductase I: PLANPX_2051, PLANPX_3130. Alternatively: Tetradecanoyl-[acp] + NADP+ <=> trans-Tetradec-2-enoyl-[acp] + NADPH + H+ (R04967, EC 1.3.1.10). Catalysed by enoyl-[acyl-carrier protein] reductase I: PLANPX_2051, PLANPX_3130.
(25) Tetradecanoyl-[acp] + Malonyl-[acyl-carrier protein] <=> 3-Oxohexadecanoyl-[acp]. Tetradecanoyl-[acp] + Malonyl-[acyl-carrier protein] <=> 3-Oxohexadecanoyl-[acp] + CO2 + Acyl-carrier protein (R04968, EC 2.3.1.179). Catalysed by 3-oxoacyl-[acyl-carrier-protein] synthase II: PLANPX_0039, PLANPX_0111, PLANPX_1820, PLANPX_2045, PLANPX_5071, PLANPX_5079.
(26) 3-Oxohexadecanoyl-[acp] <=> (3R)-3-Hydroxypalmitoyl-[acyl-carrier protein]. (3R)-3-Hydroxypalmitoyl-[acyl-carrier protein] + NADP+ <=> 3-Oxohexadecanoyl-[acp] + NADPH + H+ (R04543, EC 1.1.1.100). Catalysed by 3-oxoacyl-[acyl-carrier protein] reductase: PLANPX_0927, PLANPX_0974, PLANPX_3742, PLANPX_4277, PLANPX_5067, PLANPX_5117, PLANPX_5368, PLANPX_5635.
(27) (3R)-3-Hydroxypalmitoyl-[acyl-carrier protein] <=> trans-Hexadec-2-enoyl-[acp]. (3R)-3-Hydroxypalmitoyl-[acyl-carrier protein] <=> trans-Hexadec-2-enoyl-[acp] + H2O (R04544, EC 4.2.1.59). Catalysed by 3-hydroxyacyl-[acyl-carrier-protein] dehydratase: PLANPX_0108, PLANPX_0110, PLANPX_2050, PLANPX_4153.
(28) trans-Hexadec-2-enoyl-[acp] <=> Hexadecanoyl-[acp]. Hexadecanoyl-[acp] + NAD+ <=> trans-Hexadec-2-enoyl-[acp] + NADH + H+ (R04969, EC 1.3.1.9). Catalysed by enoyl-[acyl-carrier protein] reductase I: PLANPX_2051, PLANPX_3130. Alternatively: Hexadecanoyl-[acp] + NADP+ <=> trans-Hexadec-2-enoyl-[acp] + NADPH + H+ (R04970, EC 1.3.1.10). Catalysed by enoyl-[acyl-carrier protein] reductase I: PLANPX_2051, PLANPX_3130.

[Reaction sequence 2]
(1) Acetyl-CoA + Oxaloacetate <=> Citrate. Citrate + CoA <=> Acetyl-CoA + H2O + Oxaloacetate (R00351, EC 2.3.3.1, 2.3.3.5). Catalysed by citrate synthase: PLANPX_0561; 2-methylcitrate synthase: PLANPX_5542.
(2) Citrate <=> Isocitrate. Citrate <=> cis-Aconitate + H2O (R01325, EC 4.2.1.3). Catalysed by aconitate hydratase: PLANPX_4495. Then: Isocitrate <=> cis-Aconitate + H2O (R01900, EC 4.2.1.3). Catalysed by aconitate hydratase: PLANPX_4495. Alternatively: Citrate <=> Isocitrate (R01324, EC 4.2.1.3). Catalysed by aconitate hydratase: PLANPX_4495.
(3) Isocitrate <=> 2-Oxoglutarate. Isocitrate + NADP+ <=> Oxalosuccinate + NADPH + H+ (R01899, EC 1.1.1.42). Catalysed by isocitrate dehydrogenase: PLANPX_1939. Then: Oxalosuccinate <=> 2-Oxoglutarate + CO2 (R00268, EC 1.1.1.42). Catalysed by isocitrate dehydrogenase: PLANPX_1939. Alternatively: Isocitrate + NADP+ <=> 2-Oxoglutarate + CO2 + NADPH + H+ (R00267, EC 1.1.1.42). Catalysed by isocitrate dehydrogenase: PLANPX_1939.
(4) 2-Oxoglutarate + Enzyme N6-(lipoyl)lysine => [Dihydrolipoyllysine-residue succinyltransferase] S-succinyldihydrolipoyllysine. 2-Oxoglutarate + Thiamin diphosphate <=> 3-Carboxy-1-hydroxypropyl-ThPP + CO2 (R00621, EC 1.2.4.2). Catalysed by 2-oxoglutarate dehydrogenase E1 component: PLANPX_4513. Then: 3-Carboxy-1-hydroxypropyl-ThPP + Enzyme N6-(lipoyl)lysine <=> [Dihydrolipoyllysine-residue succinyltransferase] S-succinyldihydrolipoyllysine + Thiamin diphosphate (R03316, EC 1.2.4.2). Catalysed by 2-oxoglutarate dehydrogenase E1 component: PLANPX_4513. Alternatively: 2-Oxoglutarate + Enzyme N6-(lipoyl)lysine <=> [Dihydrolipoyllysine-residue succinyltransferase] S-succinyldihydrolipoyllysine + CO2 (R01700, EC 1.2.4.2). Catalysed by 2-oxoglutarate dehydrogenase E1 component: PLANPX_4513.
(5) [Dihydrolipoyllysine-residue succinyltransferase] S-succinyldihydrolipoyllysine => Succinyl-CoA + Enzyme N6-(dihydrolipoyl)lysine. Succinyl-CoA + Enzyme N6-(dihydrolipoyl)lysine <=> CoA + [Dihydrolipoyllysine-residue succinyltransferase] S-succinyldihydrolipoyllysine (R02570, EC 2.3.1.61). Catalysed by 2-oxoglutarate dehydrogenase E2 component (dihydrolipoamide succinyltransferase): PLANPX_4512.
(6) Enzyme N6-(dihydrolipoyl)lysine <=> Enzyme N6-(lipoyl)lysine. Enzyme N6-(dihydrolipoyl)lysine + NAD+ <=> Enzyme N6-(lipoyl)lysine + NADH + H+ (R07618, EC 1.8.1.4). Catalysed by dihydrolipoyl dehydrogenase: PLANPX_5953.
- Alternative to steps 4-5: 2-Oxoglutarate <=> Succinyl-CoA. 2 Reduced ferredoxin + Succinyl-CoA + CO2 + 2 H+ <=> 2 Oxidized ferredoxin + 2-Oxoglutarate + CoA (R01197, EC 1.2.7.11, 1.2.7.3). Catalysed by 2-oxoglutarate/2-oxoacid ferredoxin oxidoreductase subunit alpha: PLANPX_0011; 2-oxoglutarate/2-oxoacid ferredoxin oxidoreductase subunit beta: PLANPX_0010.
(7) Succinyl-CoA <=> Succinate. ATP + Succinate + CoA <=> ADP + Orthophosphate + Succinyl-CoA (R00405, EC 6.2.1.5). Catalysed by succinyl-CoA synthetase alpha subunit: PLANPX_2631; succinyl-CoA synthetase beta subunit: PLANPX_2630.
(8) Succinate <=> Fumarate. Quinone + Succinate <=> Hydroquinone + Fumarate (R02164, EC 1.3.5.1). Catalysed by succinate dehydrogenase flavoprotein subunit: PLANPX_0247; succinate dehydrogenase iron-sulfur subunit: PLANPX_0244; succinate dehydrogenase cytochrome b subunit: PLANPX_0248.
(9) Fumarate <=> (S)-Malate. (S)-Malate <=> Fumarate + H2O (R01082, EC 4.2.1.2). Catalysed by fumarate hydratase, class II: PLANPX_0284, PLANPX_2434.
(10) (S)-Malate <=> Oxaloacetate. (S)-Malate + NAD+ <=> Oxaloacetate + NADH + H+ (R00342, EC 1.1.1.37). Catalysed by malate dehydrogenase: PLANPX_3638.

[Reaction sequence 3]
(1) beta-D-Glucose 6-phosphate <=> D-Glucono-1,5-lactone 6-phosphate. beta-D-Glucose 6-phosphate + NADP+ <=> D-Glucono-1,5-lactone 6-phosphate + NADPH + H+ (R02736, EC 1.1.1.363, 1.1.1.49). Catalysed by glucose-6-phosphate 1-dehydrogenase: PLANPX_4602. Alternatively: beta-D-Glucose 6-phosphate + NAD+ <=> D-Glucono-1,5-lactone 6-phosphate + NADH + H+ (R10907, EC 1.1.1.363). Catalysed by glucose-6-phosphate 1-dehydrogenase: PLANPX_4602.
(2) D-Glucono-1,5-lactone 6-phosphate <=> 6-Phospho-D-gluconate. D-Glucono-1,5-lactone 6-phosphate + H2O <=> 6-Phospho-D-gluconate (R02035, EC 3.1.1.31). Catalysed by 6-phosphogluconolactonase: PLANPX_3505.
(3) 6-Phospho-D-gluconate <=> D-Ribulose 5-phosphate. 6-Phospho-D-gluconate + NADP+ <=> D-Ribulose 5-phosphate + CO2 + NADPH + H+ (R01528, EC 1.1.1.44). Catalysed by 6-phosphogluconate dehydrogenase: PLANPX_4601. Alternatively: 6-Phospho-D-gluconate + NAD+ <=> D-Ribulose 5-phosphate + CO2 + NADH + H+ (R10221, EC 1.1.1.343). Catalysed by 6-phosphogluconate dehydrogenase: PLANPX_4601.
(4) D-Ribulose 5-phosphate <=> D-Xylulose 5-phosphate (R01529, EC 5.1.3.1). Catalysed by ribulose-phosphate 3-epimerase: PLANPX_0302, PLANPX_2510.
(5) From the product of step 3: D-Ribulose 5-phosphate <=> D-Ribose 5-phosphate. D-Ribose 5-phosphate <=> D-Ribulose 5-phosphate (R01056, EC 5.3.1.6). Catalysed by ribose 5-phosphate isomerase B: PLANPX_1526, PLANPX_1665.
(6) D-Ribose 5-phosphate + D-Xylulose 5-phosphate <=> Sedoheptulose 7-phosphate + D-Glyceraldehyde 3-phosphate. Sedoheptulose 7-phosphate + D-Glyceraldehyde 3-phosphate <=> D-Ribose 5-phosphate + D-Xylulose 5-phosphate (R01641, EC 2.2.1.1). Catalysed by transketolase: PLANPX_3093, PLANPX_3935.
(7) Sedoheptulose 7-phosphate + D-Glyceraldehyde 3-phosphate <=> D-Erythrose 4-phosphate + D-Fructose 6-phosphate (R08575, EC 2.2.1.2). Catalysed by transaldolase: PLANPX_1041.
(8) D-Erythrose 4-phosphate + D-Xylulose 5-phosphate <=> D-Fructose 6-phosphate + D-Glyceraldehyde 3-phosphate. D-Fructose 6-phosphate + D-Glyceraldehyde 3-phosphate <=> D-Erythrose 4-phosphate + D-Xylulose 5-phosphate (R01067, EC 2.2.1.1). Catalysed by transketolase: PLANPX_3093, PLANPX_3935.
(9) D-Fructose 6-phosphate <=> alpha-D-Glucose 6-phosphate. alpha-D-Glucose 6-phosphate <=> D-Fructose 6-phosphate (R13199, EC 5.3.1.9). Catalysed by glucose-6-phosphate isomerase: PLANPX_5560.
(10) alpha-D-Glucose 6-phosphate <=> beta-D-Glucose 6-phosphate (R02739, EC 5.3.1.9). Catalysed by glucose-6-phosphate isomerase: PLANPX_5560.

[Reaction sequence 4]
(1) Pyruvate <=> (S)-2-Acetolactate. (S)-2-Acetolactate + CO2 <=> 2 Pyruvate (R00226, EC 2.2.1.6). Catalysed by acetolactate synthase I/II/III large subunit: PLANPX_0567; acetolactate synthase I/III small subunit: PLANPX_6163.
(2) (S)-2-Acetolactate <=> 3-Hydroxy-3-methyl-2-oxobutanoic acid (R05071, EC 1.1.1.86). Catalysed by ketol-acid reductoisomerase: PLANPX_6161.
(3) 3-Hydroxy-3-methyl-2-oxobutanoic acid => (R)-2,3-Dihydroxy-3-methylbutanoate. (R)-2,3-Dihydroxy-3-methylbutanoate + NADP+ <=> 3-Hydroxy-3-methyl-2-oxobutanoic acid + NADPH + H+ (R04440, EC 1.1.1.86). Catalysed by ketol-acid reductoisomerase: PLANPX_6161.
- Alternative to steps 2-3: (S)-2-Acetolactate => (R)-2,3-Dihydroxy-3-methylbutanoate. (R)-2,3-Dihydroxy-3-methylbutanoate + NADP+ <=> (S)-2-Acetolactate + NADPH + H+ (R04439, EC 1.1.1.86). Catalysed by ketol-acid reductoisomerase: PLANPX_6161.
(4) (R)-2,3-Dihydroxy-3-methylbutanoate <=> 3-Methyl-2-oxobutanoic acid. (R)-2,3-Dihydroxy-3-methylbutanoate <=> 3-Methyl-2-oxobutanoic acid + H2O (R04441, EC 4.2.1.9). Catalysed by dihydroxy-acid dehydratase: PLANPX_5515.
(5) 3-Methyl-2-oxobutanoic acid <=> L-Valine. L-Valine + 2-Oxoglutarate <=> 3-Methyl-2-oxobutanoic acid + L-Glutamate (R01214, EC 2.6.1.42). Catalysed by branched-chain amino acid aminotransferase: PLANPX_1762, PLANPX_1809, PLANPX_4384.
(6) New starting compound: 2-Oxobutanoate <=> (S)-2-Aceto-2-hydroxybutanoate. Pyruvate + 2-Oxobutanoate <=> (S)-2-Aceto-2-hydroxybutanoate + CO2 (R08648, EC 2.2.1.6). Catalysed by acetolactate synthase I/II/III large subunit: PLANPX_0567; acetolactate synthase I/III small subunit: PLANPX_6163.
(7) (S)-2-Aceto-2-hydroxybutanoate <=> (R)-3-Hydroxy-3-methyl-2-oxopentanoate (R05069, EC 1.1.1.86). Catalysed by ketol-acid reductoisomerase: PLANPX_6161.
(8) (R)-3-Hydroxy-3-methyl-2-oxopentanoate => (R)-2,3-Dihydroxy-3-methylpentanoate. (R)-2,3-Dihydroxy-3-methylpentanoate + NADP+ <=> (R)-3-Hydroxy-3-methyl-2-oxopentanoate + NADPH + H+ (R05068, EC 1.1.1.86). Catalysed by ketol-acid reductoisomerase: PLANPX_6161.
(9) (R)-2,3-Dihydroxy-3-methylpentanoate <=> (S)-3-Methyl-2-oxopentanoic acid. (R)-2,3-Dihydroxy-3-methylpentanoate <=> (S)-3-Methyl-2-oxopentanoic acid + H2O (R05070, EC 4.2.1.9). Catalysed by dihydroxy-acid dehydratase: PLANPX_5515.
(10) (S)-3-Methyl-2-oxopentanoic acid <=> L-Isoleucine. L-Isoleucine + 2-Oxoglutarate <=> (S)-3-Methyl-2-oxopentanoic acid + L-Glutamate (R02199, EC 2.6.1.42). Catalysed by branched-chain amino acid aminotransferase: PLANPX_1762, PLANPX_1809, PLANPX_4384.

[Reaction sequence 5]
(1) 5-Phospho-alpha-D-ribose 1-diphosphate + L-Glutamine <=> 5-Phosphoribosylamine. 5-Phosphoribosylamine + Diphosphate + L-Glutamate <=> L-Glutamine + 5-Phospho-alpha-D-ribose 1-diphosphate + H2O (R01072, EC 2.4.2.14). Catalysed by amidophosphoribosyltransferase: PLANPX_4151.
(2) 5-Phosphoribosylamine <=> 5'-Phosphoribosylglycinamide. ATP + 5-Phosphoribosylamine + Glycine <=> ADP + Orthophosphate + 5'-Phosphoribosylglycinamide (R04144, EC 6.3.4.13). Catalysed by phosphoribosylamine---glycine ligase: PLANPX_4650.
(3) 5'-Phosphoribosylglycinamide <=> 5'-Phosphoribosyl-N-formylglycinamide. 10-Formyltetrahydrofolate + 5'-Phosphoribosylglycinamide <=> Tetrahydrofolate + 5'-Phosphoribosyl-N-formylglycinamide (R04325, EC 2.1.2.2). Catalysed by phosphoribosylglycinamide formyltransferase 1: PLANPX_2514.
(4) 5'-Phosphoribosyl-N-formylglycinamide <=> 2-(Formamido)-N1-(5'-phosphoribosyl)acetamidine. ATP + 5'-Phosphoribosyl-N-formylglycinamide + L-Glutamine + H2O <=> ADP + Orthophosphate + 2-(Formamido)-N1-(5'-phosphoribosyl)acetamidine + L-Glutamate (R04463, EC 6.3.5.3). Catalysed by phosphoribosylformylglycinamidine synthase subunit PurQ / glutaminase: PLANPX_0880; phosphoribosylformylglycinamidine synthase subunit PurSL: PLANPX_0881.
(5) 2-(Formamido)-N1-(5'-phosphoribosyl)acetamidine <=> Aminoimidazole ribotide. ATP + 2-(Formamido)-N1-(5'-phosphoribosyl)acetamidine <=> ADP + Orthophosphate + Aminoimidazole ribotide (R04208, EC 6.3.3.1). Catalysed by phosphoribosylformylglycinamidine cyclo-ligase: PLANPX_2497.
(6) Aminoimidazole ribotide <=> 5-Carboxyamino-1-(5-phospho-D-ribosyl)imidazole. ATP + Aminoimidazole ribotide + HCO3- <=> ADP + Orthophosphate + 5-Carboxyamino-1-(5-phospho-D-ribosyl)imidazole (R07404, EC 6.3.4.18). Catalysed by 5-(carboxyamino)imidazole ribonucleotide synthase: PLANPX_0260.
(7) 5-Carboxyamino-1-(5-phospho-D-ribosyl)imidazole <=> 1-(5-Phospho-D-ribosyl)-5-amino-4-imidazolecarboxylate (R07405, EC 5.4.99.18). Catalysed by 5-(carboxyamino)imidazole ribonucleotide mutase: PLANPX_0261.
(8) 1-(5-Phospho-D-ribosyl)-5-amino-4-imidazolecarboxylate <=> 1-(5'-Phosphoribosyl)-5-amino-4-(N-succinocarboxamide)-imidazole. ATP + 1-(5-Phospho-D-ribosyl)-5-amino-4-imidazolecarboxylate + L-Aspartate <=> ADP + Orthophosphate + 1-(5'-Phosphoribosyl)-5-amino-4-(N-succinocarboxamide)-imidazole (R04591, EC 6.3.2.6). Catalysed by phosphoribosylaminoimidazole-succinocarboxamide synthase: PLANPX_4944.
(9) 1-(5'-Phosphoribosyl)-5-amino-4-(N-succinocarboxamide)-imidazole <=> 1-(5'-Phosphoribosyl)-5-amino-4-imidazolecarboxamide. 1-(5'-Phosphoribosyl)-5-amino-4-(N-succinocarboxamide)-imidazole <=> Fumarate + 1-(5'-Phosphoribosyl)-5-amino-4-imidazolecarboxamide (R04559, EC 4.3.2.2). Catalysed by adenylosuccinate lyase: PLANPX_4711.
(10) 1-(5'-Phosphoribosyl)-5-amino-4-imidazolecarboxamide <=> 1-(5'-Phosphoribosyl)-5-formamido-4-imidazolecarboxamide. 10-Formyltetrahydrofolate + 1-(5'-Phosphoribosyl)-5-amino-4-imidazolecarboxamide <=> Tetrahydrofolate + 1-(5'-Phosphoribosyl)-5-formamido-4-imidazolecarboxamide (R04560, EC 2.1.2.3). Catalysed by phosphoribosylaminoimidazolecarboxamide formyltransferase / IMP cyclohydrolase: PLANPX_0254.
(11) 1-(5'-Phosphoribosyl)-5-formamido-4-imidazolecarboxamide <=> IMP. IMP + H2O <=> 1-(5'-Phosphoribosyl)-5-formamido-4-imidazolecarboxamide (R01127, EC 3.5.4.10). Catalysed by phosphoribosylaminoimidazolecarboxamide formyltransferase / IMP cyclohydrolase: PLANPX_0254.

[Reaction sequence 6]
(1) alpha-D-Glucose <=> alpha-D-Glucose 6-phosphate. ATP + alpha-D-Glucose <=> ADP + alpha-D-Glucose 6-phosphate (R01786, EC 2.7.1.2). Catalysed by glucokinase: PLANPX_0587, PLANPX_2179. Alternatively: Polyphosphate + alpha-D-Glucose <=> Polyphosphate + alpha-D-Glucose 6-phosphate (R02189, EC 2.7.1.63). Catalysed by polyphosphate glucokinase: PLANPX_1881.
(2) alpha-D-Glucose 6-phosphate <=> D-Fructose 6-phosphate. Reaction R13199 (PLANPX_5560), as in step 9 of reaction sequence 3.
(3) D-Fructose 6-phosphate <=> D-Fructose 1,6-bisphosphate. ATP + D-Fructose 6-phosphate <=> ADP + D-Fructose 1,6-bisphosphate (R00756, EC 2.7.1.11). Catalysed by 6-phosphofructokinase 1: PLANPX_0149; ATP-dependent phosphofructokinase / diphosphate-dependent phosphofructokinase: PLANPX_1431, PLANPX_4610.
(4) D-Fructose 1,6-bisphosphate <=> Glycerone phosphate + D-Glyceraldehyde 3-phosphate (R01068, EC 4.1.2.13). Catalysed by fructose-bisphosphate aldolase, class II: PLANPX_5985.
(5) Glycerone phosphate <=> D-Glyceraldehyde 3-phosphate. D-Glyceraldehyde 3-phosphate <=> Glycerone phosphate (R01015, EC 5.3.1.1). Catalysed by triosephosphate isomerase (TIM): PLANPX_2087.
(6) D-Glyceraldehyde 3-phosphate <=> 3-Phospho-D-glyceroyl phosphate. D-Glyceraldehyde 3-phosphate + Orthophosphate + NAD+ <=> 3-Phospho-D-glyceroyl phosphate + NADH + H+ (R01061, EC 1.2.1.12). Catalysed by glyceraldehyde 3-phosphate dehydrogenase (phosphorylating): PLANPX_1071.
(7) 3-Phospho-D-glyceroyl phosphate <=> 3-Phospho-D-glycerate. ATP + 3-Phospho-D-glycerate <=> ADP + 3-Phospho-D-glyceroyl phosphate (R01512, EC 2.7.2.3). Catalysed by phosphoglycerate kinase: PLANPX_1455.
(8) 3-Phospho-D-glycerate <=> 2-Phospho-D-glycerate. 2-Phospho-D-glycerate <=> 3-Phospho-D-glycerate (R01518, EC 5.4.2.12). Catalysed by 2,3-bisphosphoglycerate-independent phosphoglycerate mutase: PLANPX_1285, PLANPX_5561.
(9) 2-Phospho-D-glycerate <=> Phosphoenolpyruvate. 2-Phospho-D-glycerate <=> Phosphoenolpyruvate + H2O (R00658, EC 4.2.1.11). Catalysed by enolase 1/2/3: PLANPX_4698.
(10) Phosphoenolpyruvate <=> Pyruvate. ATP + Pyruvate <=> ADP + Phosphoenolpyruvate (R00200, EC 2.7.1.40). Catalysed by pyruvate kinase: PLANPX_3717.

[Reaction sequence 7]
(1) 5-Phospho-alpha-D-ribose 1-diphosphate <=> 1-(5-Phospho-D-ribosyl)-ATP. 1-(5-Phospho-D-ribosyl)-ATP + Diphosphate <=> ATP + 5-Phospho-alpha-D-ribose 1-diphosphate (R01071, EC 2.4.2.17). Catalysed by ATP phosphoribosyltransferase: PLANPX_1247.
(2) 1-(5-Phospho-D-ribosyl)-ATP <=> Phosphoribosyl-AMP. 1-(5-Phospho-D-ribosyl)-ATP + H2O <=> Phosphoribosyl-AMP + Diphosphate (R04035, EC 3.6.1.31). Catalysed by phosphoribosyl-ATP pyrophosphohydrolase: PLANPX_1248.
(3) Phosphoribosyl-AMP <=> 5-(5-Phospho-D-ribosylaminoformimino)-1-(5-phosphoribosyl)-imidazole-4-carboxamide. Phosphoribosyl-AMP + H2O <=> 5-(5-Phospho-D-ribosylaminoformimino)-1-(5-phosphoribosyl)-imidazole-4-carboxamide (R04037, EC 3.5.4.19). Catalysed by phosphoribosyl-AMP cyclohydrolase: PLANPX_0724.
(4) 5-(5-Phospho-D-ribosylaminoformimino)-1-(5-phosphoribosyl)-imidazole-4-carboxamide <=> N-(5'-Phospho-D-1'-ribulosylformimino)-5-amino-1-(5''-phospho-D-ribosyl)-4-imidazolecarboxamide (R04640, EC 5.3.1.16). Catalysed by phosphoribosylformimino-5-aminoimidazole carboxamide ribotide isomerase: PLANPX_3709.
(5) N-(5'-Phospho-D-1'-ribulosylformimino)-5-amino-1-(5''-phospho-D-ribosyl)-4-imidazolecarboxamide <=> D-erythro-1-(Imidazol-4-yl)glycerol 3-phosphate. N-(5'-Phospho-D-1'-ribulosylformimino)-5-amino-1-(5''-phospho-D-ribosyl)-4-imidazolecarboxamide + L-Glutamine <=> D-erythro-1-(Imidazol-4-yl)glycerol 3-phosphate + 1-(5'-Phosphoribosyl)-5-amino-4-imidazolecarboxamide + L-Glutamate (R04558, EC 4.3.2.10). Catalysed by imidazole glycerol-phosphate synthase subunit HisF: PLANPX_4974; imidazole glycerol-phosphate synthase subunit HisH: PLANPX_3710.
(6) D-erythro-1-(Imidazol-4-yl)glycerol 3-phosphate <=> 3-(Imidazol-4-yl)-2-oxopropyl phosphate. D-erythro-1-(Imidazol-4-yl)glycerol 3-phosphate <=> 3-(Imidazol-4-yl)-2-oxopropyl phosphate + H2O (R03457, EC 4.2.1.19). Catalysed by imidazoleglycerol-phosphate dehydratase: PLANPX_4608.
(7) 3-(Imidazol-4-yl)-2-oxopropyl phosphate <=> L-Histidinol phosphate. L-Histidinol phosphate + 2-Oxoglutarate <=> 3-(Imidazol-4-yl)-2-oxopropyl phosphate + L-Glutamate (R03243, EC 2.6.1.9). Catalysed by histidinol-phosphate aminotransferase: PLANPX_3665.
(8) L-Histidinol phosphate <=> L-Histidinol. L-Histidinol phosphate + H2O <=> L-Histidinol + Orthophosphate (R03013, EC 3.1.3.15). Catalysed by histidinol-phosphatase: PLANPX_3148, PLANPX_5332.
(9) L-Histidinol <=> L-Histidinal. L-Histidinol + NAD+ <=> L-Histidinal + NADH + H+ (R03012, EC 1.1.1.23). Catalysed by histidinol dehydrogenase: PLANPX_3666.
(10) L-Histidinal <=> L-Histidine. L-Histidinal + H2O + NAD+ <=> L-Histidine + NADH + H+ (R01163, EC 1.1.1.23). Catalysed by histidinol dehydrogenase: PLANPX_3666.

[Reaction sequence 8]
(1) L-Glutamate <=> L-Glutamyl-tRNA(Glu). tRNA(Glu) + L-Glutamate + ATP <=> L-Glutamyl-tRNA(Glu) + Diphosphate + AMP (R05578, EC 6.1.1.17). Catalysed by glutamyl-tRNA synthetase: PLANPX_3396, PLANPX_6198.
(2) L-Glutamyl-tRNA(Glu) <=> (S)-4-Amino-5-oxopentanoate. L-Glutamyl-tRNA(Glu) + NADPH + H+ <=> (S)-4-Amino-5-oxopentanoate + tRNA(Glu) + NADP+ (R04109, EC 1.2.1.70). Catalysed by glutamyl-tRNA reductase: PLANPX_6132.
(3) (S)-4-Amino-5-oxopentanoate <=> 5-Aminolevulinate. 5-Aminolevulinate <=> (S)-4-Amino-5-oxopentanoate (R02272, EC 5.4.3.8). Catalysed by glutamate-1-semialdehyde 2,1-aminomutase: PLANPX_2378, PLANPX_2463, PLANPX_2545, PLANPX_3227.
(4) 5-Aminolevulinate <=> Porphobilinogen. 2 5-Aminolevulinate <=> Porphobilinogen + 2 H2O (R00036, EC 4.2.1.24). Catalysed by porphobilinogen synthase: PLANPX_2170.
(5) Porphobilinogen <=> Hydroxymethylbilane. 4 Porphobilinogen + H2O <=> Hydroxymethylbilane + 4 Ammonia (R00084, EC 2.5.1.61). Catalysed by hydroxymethylbilane synthase: PLANPX_1502.
(6) Hydroxymethylbilane <=> Uroporphyrinogen III. Hydroxymethylbilane <=> Uroporphyrinogen III + H2O (R03165, EC 4.2.1.75). Catalysed by uroporphyrinogen III methyltransferase / synthase: PLANPX_3694.
(7) Uroporphyrinogen III <=> Coproporphyrinogen III. Uroporphyrinogen III <=> Coproporphyrinogen III + 4 CO2 (R03197, EC 4.1.1.37). Catalysed by uroporphyrinogen decarboxylase: PLANPX_5935.
(8) Coproporphyrinogen III <=> Protoporphyrinogen IX. Coproporphyrinogen III + 2 S-Adenosyl-L-methionine <=> Protoporphyrinogen IX + 2 CO2 + 2 L-Methionine + 2 5'-Deoxyadenosine (R06895, EC 1.3.98.3). Catalysed by oxygen-independent coproporphyrinogen III oxidase: PLANPX_3957.
(9) Protoporphyrinogen IX <=> Protoporphyrin. Protoporphyrinogen IX + 3 Oxygen <=> Protoporphyrin + 3 Hydrogen peroxide (R03222, EC 1.3.3.4). Catalysed by protoporphyrinogen/coproporphyrinogen III oxidase: PLANPX_0887.
(10) Protoporphyrin <=> Heme. Protoporphyrin + Fe2+ <=> Heme + 2 H+ (R00310, EC 4.98.1.1). Catalysed by protoporphyrin/coproporphyrin ferrochelatase: PLANPX_2232.

[Reaction sequence 9]
(1) Oxaloacetate <=> Phosphoenolpyruvate. GTP + Oxaloacetate <=> GDP + Phosphoenolpyruvate + CO2 (R00431, EC 4.1.1.32). Catalysed by phosphoenolpyruvate carboxykinase (GTP): PLANPX_0568. Alternatively: ITP + Oxaloacetate <=> IDP + Phosphoenolpyruvate + CO2 (R00726, EC 4.1.1.32). Catalysed by phosphoenolpyruvate carboxykinase (GTP): PLANPX_0568.
(2) Phosphoenolpyruvate <=> 2-Phospho-D-glycerate. Reaction R00658 (PLANPX_4698), as in step 9 of reaction sequence 6.
(3) 2-Phospho-D-glycerate <=> 3-Phospho-D-glycerate. Reaction R01518 (PLANPX_1285, PLANPX_5561), as in step 8 of reaction sequence 6.
(4) 3-Phospho-D-glycerate <=> 3-Phospho-D-glyceroyl phosphate. Reaction R01512 (PLANPX_1455), as in step 7 of reaction sequence 6.

The pathway described above: Metabolic pathways - Lacipirellula parvula
KEGG pathway lpav01100
Class: Pathway map
